1-Acyl-sn-glycero-3-phosphoglycerol (N-C16:1) metabolism (SMP0681716)

Organism: Vibrio vulnificus
Category: Metabolite Pathway / Metabolic
Propagated by homology from SMP0653504

Summary
The metabolism of 1-Acyl-sn-glycero-3-phosphoethanolamine compounds represents a tightly coordinated sequence of biosynthetic and degradative processes that connect lipid metabolism with central carbon pathways such as glycolysis. The pathway typically begins with the formation of glycerol 3-phosphate, generated through the NADPH-dependent reduction of dihydroxyacetone phosphate (DHAP) by glycerol-3-phosphate dehydrogenase, linking the lipid pathway to glycolytic intermediates. This glycerol 3-phosphate then serves as a foundational scaffold for phospholipid biosynthesis. In the first acylation step, glycerol-3-phosphate acyltransferase transfers an acyl group from a corresponding acyl-CoA (such as lauroyl-, myristoyl-, or palmitoyl-CoA) to the sn-1 position, producing a lysophosphatidic acid (LysoPA) species. A second acyl chain, typically unsaturated, is added at the sn-2 position by 1-acylglycerol-3-phosphate O-acyltransferase, forming a fully acylated phosphatidic acid (PA). This PA is then activated by CDP-diglyceride synthetase using cytidine triphosphate (CTP) to yield CDP-diacylglycerol (CDP-DG), a key intermediate in the biosynthesis of phospholipids. Through the action of phosphatidylserine synthase, L-serine is incorporated to form phosphatidylserine (PS), which is subsequently decarboxylated by phosphatidylserine decarboxylase to produce phosphatidylethanolamine (PE). This PE can then undergo N-acylation of its ethanolamine headgroup, catalyzed by phospholipase A1, which transfers an additional acyl group (often saturated) from an acyl-CoA to form 1-Acyl-sn-glycero-3-phosphoethanolamine (N-acyl-PE). At this point, the N-acyl-PE molecule may function as a membrane-associated signaling or structural lipid. However, it can also be routed back into central metabolism. Glycerophosphoryl diester phosphodiesterase hydrolyzes the compound to yield 1-acyl-sn-glycerol 3-phosphate, ethanolamine, and a proton. The liberated ethanolamine is further catabolized by ethanolamine ammonia-lyase, which converts it into acetaldehyde and ammonia. Acetaldehyde is then oxidized by acetaldehyde dehydrogenase in the presence of NAD⁺ and Coenzyme A to form acetyl-CoA, a core metabolic intermediate that feeds directly into the TCA cycle or glycolysis via the acetyl-CoA.